# Biosynthesis of cofactors - Yersinia enterocolitica subsp. enterocolitica 8081 (serotype 0:8) (part 1 of 2)
KEGG pathway yen01240
Organism: Yersinia enterocolitica subsp. enterocolitica 8081 (serotype 0:8) (Prokaryotes > Bacteria > Enterobacteria > Yersinia)
Genes are placed on KEGG's reference pathway by orthology. The organism may not use every step.
Class: Pathway map

## Heme biosynthesis, plants and bacteria, glutamate => heme (module M00121, complete in this genome)
1. L-Glutamate => L-Glutamyl-tRNA(Glu). tRNA(Glu) + L-Glutamate + ATP <=> L-Glutamyl-tRNA(Glu) + Diphosphate + AMP (R05578, EC 6.1.1.17). Catalysed by glutamyl-tRNA synthetase: gltX (YE1215).
2. L-Glutamyl-tRNA(Glu) => (S)-4-Amino-5-oxopentanoate. L-Glutamyl-tRNA(Glu) + NADPH + H+ <=> (S)-4-Amino-5-oxopentanoate + tRNA(Glu) + NADP+ (R04109, EC 1.2.1.70). Catalysed by glutamyl-tRNA reductase: hemA (YE2432).
3. (S)-4-Amino-5-oxopentanoate => 5-Aminolevulinate. 5-Aminolevulinate <=> (S)-4-Amino-5-oxopentanoate (R02272, EC 5.4.3.8). Catalysed by glutamate-1-semialdehyde 2,1-aminomutase: hemL (YE0734).
4. 5-Aminolevulinate => Porphobilinogen. 2 5-Aminolevulinate <=> Porphobilinogen + 2 H2O (R00036, EC 4.2.1.24). Catalysed by porphobilinogen synthase: hemB (YE0263).
5. Porphobilinogen => Hydroxymethylbilane. 4 Porphobilinogen + H2O <=> Hydroxymethylbilane + 4 Ammonia (R00084, EC 2.5.1.61). Catalysed by hydroxymethylbilane synthase: hemC (YE0187).
6. Hydroxymethylbilane => Uroporphyrinogen III. Hydroxymethylbilane <=> Uroporphyrinogen III + H2O (R03165, EC 4.2.1.75). Catalysed by uroporphyrinogen-III synthase: hemD (YE0186).
7. Uroporphyrinogen III => Coproporphyrinogen III. Uroporphyrinogen III <=> Coproporphyrinogen III + 4 CO2 (R03197, EC 4.1.1.37). Catalysed by uroporphyrinogen decarboxylase: hemE (YE0297).
8. Coproporphyrinogen III => Protoporphyrinogen IX. Coproporphyrinogen III + Oxygen <=> Protoporphyrinogen IX + 2 CO2 + 2 H2O (R03220, EC 1.3.3.3). Catalysed by coproporphyrinogen III oxidase: hemF (YE1168). Alternatively: Coproporphyrinogen III + 2 S-Adenosyl-L-methionine <=> Protoporphyrinogen IX + 2 CO2 + 2 L-Methionine + 2 5'-Deoxyadenosine (R06895, EC 1.3.98.3). Catalysed by oxygen-independent coproporphyrinogen III oxidase: hemN (YE0024).
9. Protoporphyrinogen IX => Protoporphyrin. Protoporphyrinogen IX + 3 Quinone <=> Protoporphyrin + 3 Hydroquinone (R09489, EC 1.3.5.3). Catalysed by menaquinone-dependent protoporphyrinogen oxidase: hemG (YE0273).
10. Protoporphyrin => Heme. Protoporphyrin + Fe2+ <=> Heme + 2 H+ (R00310, EC 4.98.1.1). Catalysed by protoporphyrin/coproporphyrin ferrochelatase: hemH (YE3088).

## Riboflavin biosynthesis, plants and bacteria, GTP => riboflavin/FMN/FAD (module M00125, complete in this genome)
1. GTP => 2,5-Diamino-6-(5-phospho-D-ribosylamino)pyrimidin-4(3H)-one. GTP + 4 H2O <=> Formate + 2,5-Diamino-6-(5-phospho-D-ribosylamino)pyrimidin-4(3H)-one + 2 Orthophosphate (R00425, EC 3.5.4.25). Catalysed by GTP cyclohydrolase II: ribA (YE1965).
2. 2,5-Diamino-6-(5-phospho-D-ribosylamino)pyrimidin-4(3H)-one => 5-Amino-6-(5'-phosphoribosylamino)uracil. 2,5-Diamino-6-(5-phospho-D-ribosylamino)pyrimidin-4(3H)-one + H2O <=> 5-Amino-6-(5'-phosphoribosylamino)uracil + Ammonia (R03459, EC 3.5.4.26). Catalysed by diaminohydroxyphosphoribosylaminopyrimidine deaminase / 5-amino-6-(5-phosphoribosylamino)uracil reductase: ribD (YE3161).
3. 5-Amino-6-(5'-phosphoribosylamino)uracil => 5-Amino-6-(5'-phospho-D-ribitylamino)uracil. 5-Amino-6-(5'-phospho-D-ribitylamino)uracil + NADP+ <=> 5-Amino-6-(5'-phosphoribosylamino)uracil + NADPH + H+ (R03458, EC 1.1.1.193). Catalysed by diaminohydroxyphosphoribosylaminopyrimidine deaminase / 5-amino-6-(5-phosphoribosylamino)uracil reductase: ribD.
4. 5-Amino-6-(5'-phospho-D-ribitylamino)uracil => 5-Amino-6-(1-D-ribitylamino)uracil. 5-Amino-6-(5'-phospho-D-ribitylamino)uracil + H2O <=> 5-Amino-6-(1-D-ribitylamino)uracil + Orthophosphate (R07280, EC 3.1.3.104). Catalysed by FMN hydrolase / 5-amino-6-(5-phospho-D-ribitylamino)uracil phosphatase: YE2513; FMN hydrolase / 5-amino-6-(5-phospho-D-ribitylamino)uracil phosphatase: YE0195.
5. New starting compound: D-Ribulose 5-phosphate => L-3,4-Dihydroxybutan-2-one 4-phosphate. D-Ribulose 5-phosphate <=> L-3,4-Dihydroxybutan-2-one 4-phosphate + Formate (R07281, EC 4.1.99.12). Catalysed by 3,4-dihydroxy 2-butanone 4-phosphate synthase: ribB (YE3669).
6. 5-Amino-6-(1-D-ribitylamino)uracil + L-3,4-Dihydroxybutan-2-one 4-phosphate => 6,7-Dimethyl-8-(D-ribityl)lumazine. 5-Amino-6-(1-D-ribitylamino)uracil + L-3,4-Dihydroxybutan-2-one 4-phosphate <=> 6,7-Dimethyl-8-(D-ribityl)lumazine + 2 H2O + Orthophosphate (R04457, EC 2.5.1.78). Catalysed by 6,7-dimethyl-8-ribityllumazine synthase: ribH (YE3160).
7. 6,7-Dimethyl-8-(D-ribityl)lumazine => Riboflavin. 2 6,7-Dimethyl-8-(D-ribityl)lumazine <=> Riboflavin + 5-Amino-6-(1-D-ribitylamino)uracil (R00066, EC 2.5.1.9). Catalysed by riboflavin synthase: ribE (YE2162).
8. Riboflavin => FMN. ATP + Riboflavin <=> ADP + FMN (R00549, EC 2.7.1.26). Catalysed by riboflavin kinase / FMN adenylyltransferase: ribF (YE0615).
9. FMN => FAD. ATP + FMN <=> Diphosphate + FAD (R00161, EC 2.7.7.2). Catalysed by riboflavin kinase / FMN adenylyltransferase: ribF.

## Menaquinone biosynthesis, chorismate (+ polyprenyl-PP) => menaquinol (module M00116, complete in this genome)
1. Chorismate <=> Isochorismate (R01717, EC 5.4.4.2). Catalysed by menaquinone-specific isochorismate synthase: menF (YE1373).
2. Isochorismate => 2-Succinyl-5-enolpyruvyl-6-hydroxy-3-cyclohexene-1-carboxylate. Isochorismate + 2-Oxoglutarate <=> 2-Succinyl-5-enolpyruvyl-6-hydroxy-3-cyclohexene-1-carboxylate + CO2 (R08165, EC 2.2.1.9). Catalysed by 2-succinyl-5-enolpyruvyl-6-hydroxy-3-cyclohexene-1-carboxylate synthase: menD (YE1375).
3. 2-Succinyl-5-enolpyruvyl-6-hydroxy-3-cyclohexene-1-carboxylate => (1R,6R)-6-Hydroxy-2-succinylcyclohexa-2,4-diene-1-carboxylate. 2-Succinyl-5-enolpyruvyl-6-hydroxy-3-cyclohexene-1-carboxylate <=> (1R,6R)-6-Hydroxy-2-succinylcyclohexa-2,4-diene-1-carboxylate + Pyruvate (R08166, EC 4.2.99.20). Catalysed by 2-succinyl-6-hydroxy-2,4-cyclohexadiene-1-carboxylate synthase: YE1376.
4. (1R,6R)-6-Hydroxy-2-succinylcyclohexa-2,4-diene-1-carboxylate => 2-Succinylbenzoate. 2-Succinylbenzoate + H2O <=> (1R,6R)-6-Hydroxy-2-succinylcyclohexa-2,4-diene-1-carboxylate (R04031, EC 4.2.1.113). Catalysed by o-succinylbenzoate synthase: menC (YE1378).
5. 2-Succinylbenzoate => 2-Succinylbenzoyl-CoA. ATP + 2-Succinylbenzoate + CoA <=> AMP + Diphosphate + 2-Succinylbenzoyl-CoA (R04030, EC 6.2.1.26). Catalysed by o-succinylbenzoate---CoA ligase: menE (YE1379).
6. 2-Succinylbenzoyl-CoA => 1,4-Dihydroxy-2-naphthoyl-CoA. 2-Succinylbenzoyl-CoA <=> 1,4-Dihydroxy-2-naphthoyl-CoA + H2O (R07263, EC 4.1.3.36). Catalysed by naphthoate synthase: menB (YE1377).
7. 1,4-Dihydroxy-2-naphthoyl-CoA => 1,4-Dihydroxy-2-naphthoate. 1,4-Dihydroxy-2-naphthoyl-CoA + H2O <=> 1,4-Dihydroxy-2-naphthoate + CoA (R07262, EC 3.1.2.28). Catalysed by 1,4-dihydroxy-2-naphthoyl-CoA hydrolase: YE2173.
8. 1,4-Dihydroxy-2-naphthoate + all-trans-Polyprenyl diphosphate => Demethylmenaquinol. all-trans-Polyprenyl diphosphate + 1,4-Dihydroxy-2-naphthoate <=> Demethylmenaquinol + Diphosphate + CO2 (R10757, EC 2.5.1.74). Catalysed by 1,4-dihydroxy-2-naphthoate polyprenyltransferase: menA (YE0103).
9. Demethylmenaquinol => Menaquinol. Demethylmenaquinol + S-Adenosyl-L-methionine <=> Menaquinol + S-Adenosyl-L-homocysteine (R09736, EC 2.1.1.163). Catalysed by demethylmenaquinone methyltransferase / 2-methoxy-6-polyprenyl-1,4-benzoquinol methylase: ubiE (YE0256).

## Ubiquinone biosynthesis, prokaryotes, chorismate (+ polyprenyl-PP) => ubiquinol (module M00117, complete in this genome)
1. Chorismate <=> 4-Hydroxybenzoate. 4-Hydroxybenzoate + Pyruvate <=> Chorismate (R01302, EC 4.1.3.40). Catalysed by chorismate lyase: ubiC (YE3859).
2. 4-Hydroxybenzoate + all-trans-Polyprenyl diphosphate => 4-Hydroxy-3-polyprenylbenzoate. all-trans-Polyprenyl diphosphate + 4-Hydroxybenzoate <=> 4-Hydroxy-3-polyprenylbenzoate + Diphosphate (R05000, EC 2.5.1.39). Catalysed by 4-hydroxybenzoate polyprenyltransferase: ubiA (YE3858).
3. 4-Hydroxy-3-polyprenylbenzoate => 2-Polyprenylphenol. 2-Polyprenylphenol + CO2 <=> 4-Hydroxy-3-polyprenylbenzoate (R04985, EC 4.1.1.98). Catalysed by 4-hydroxy-3-polyprenylbenzoate decarboxylase: YE0265; flavin prenyltransferase: ubiX (YE1317).
4. 2-Polyprenylphenol => 2-Polyprenyl-6-hydroxyphenol. 2-Polyprenylphenol + NADPH + H+ + Oxygen <=> 2-Polyprenyl-6-hydroxyphenol + NADP+ + H2O (R08768, EC 1.14.13.240). Catalysed by 2-polyprenylphenol 6-hydroxylase: visC (YE3394).
5. 2-Polyprenyl-6-hydroxyphenol => 2-Polyprenyl-6-methoxyphenol. 2-Polyprenyl-6-hydroxyphenol + S-Adenosyl-L-methionine <=> 2-Polyprenyl-6-methoxyphenol + S-Adenosyl-L-homocysteine (R08769, EC 2.1.1.222). Catalysed by 2-polyprenyl-6-hydroxyphenyl methylase / 3-demethylubiquinone-9 3-methyltransferase: ubiG (YE1394).
6. 2-Polyprenyl-6-methoxyphenol => 2-Methoxy-6-all-trans-polyprenyl-1,4-benzoquinol. 2-Polyprenyl-6-methoxyphenol + Oxygen <=> 2-Methoxy-6-all-trans-polyprenyl-1,4-benzoquinol + H2O (R12658, EC 1.14.13.-). Catalysed by 2-octaprenyl-6-methoxyphenol hydroxylase: ubiH (YE3395).
7. 2-Methoxy-6-all-trans-polyprenyl-1,4-benzoquinol => 5-Methoxy-2-methyl-3-(all-trans-polyprenyl)benzene-1,4-diol. S-Adenosyl-L-methionine + 2-Methoxy-6-all-trans-polyprenyl-1,4-benzoquinol <=> S-Adenosyl-L-homocysteine + 5-Methoxy-2-methyl-3-(all-trans-polyprenyl)benzene-1,4-diol (R09737, EC 2.1.1.201). Catalysed by demethylmenaquinone methyltransferase / 2-methoxy-6-polyprenyl-1,4-benzoquinol methylase: ubiE.
8. 5-Methoxy-2-methyl-3-(all-trans-polyprenyl)benzene-1,4-diol => 3-Demethylubiquinol. 5-Methoxy-2-methyl-3-(all-trans-polyprenyl)benzene-1,4-diol + Reduced acceptor + Oxygen <=> 3-Demethylubiquinol + Acceptor + H2O (R12067, EC 1.14.99.60). Catalysed by 3-demethoxyubiquinol 3-hydroxylase: ubiF (YE2984).
9. 3-Demethylubiquinol => Ubiquinol. S-Adenosyl-L-methionine + 3-Demethylubiquinol <=> S-Adenosyl-L-homocysteine + Ubiquinol (R12657, EC 2.1.1.64). Catalysed by 2-polyprenyl-6-hydroxyphenyl methylase / 3-demethylubiquinone-9 3-methyltransferase: ubiG.

## Tetrahydrofolate biosynthesis, GTP => THF (module M00126, complete in this genome)
1. GTP => Formamidopyrimidine nucleoside triphosphate. GTP + H2O <=> Formamidopyrimidine nucleoside triphosphate (R00428, EC 3.5.4.16). Catalysed by GTP cyclohydrolase IA: folE (YE2818).
2. Formamidopyrimidine nucleoside triphosphate => 2,5-Diaminopyrimidine nucleoside triphosphate. Formamidopyrimidine nucleoside triphosphate + H2O <=> 2,5-Diaminopyrimidine nucleoside triphosphate + Formate (R05046, EC 3.5.4.16). Catalysed by GTP cyclohydrolase IA: folE.
3. 2,5-Diaminopyrimidine nucleoside triphosphate <=> 2,5-Diamino-6-(5'-triphosphoryl-3',4'-trihydroxy-2'-oxopentyl)-amino-4-oxopyrimidine (R05048, EC 3.5.4.16). Catalysed by GTP cyclohydrolase IA: folE.
4. 2,5-Diamino-6-(5'-triphosphoryl-3',4'-trihydroxy-2'-oxopentyl)-amino-4-oxopyrimidine => 7,8-Dihydroneopterin 3'-triphosphate. 7,8-Dihydroneopterin 3'-triphosphate + H2O <=> 2,5-Diamino-6-(5'-triphosphoryl-3',4'-trihydroxy-2'-oxopentyl)-amino-4-oxopyrimidine (R04639, EC 3.5.4.16). Catalysed by GTP cyclohydrolase IA: folE.
5. 7,8-Dihydroneopterin 3'-triphosphate => Dihydroneopterin phosphate. 7,8-Dihydroneopterin 3'-triphosphate + H2O <=> Dihydroneopterin phosphate + Diphosphate (R04638, EC 3.6.1.67). Catalysed by dihydroneopterin triphosphate diphosphatase: nudB (YE2396).
6. Dihydroneopterin phosphate => 7,8-Dihydroneopterin. Reaction R04621. No gene is listed for this step.
  Alternative to steps 5-6: 7,8-Dihydroneopterin 3'-triphosphate => 7,8-Dihydroneopterin. 7,8-Dihydroneopterin 3'-triphosphate + 3 H2O <=> 7,8-Dihydroneopterin + 3 Orthophosphate (R04620, EC 3.1.3.1). Catalysed by alkaline phosphatase: phoA (YE2068).
7. 7,8-Dihydroneopterin => 6-(Hydroxymethyl)-7,8-dihydropterin. 7,8-Dihydroneopterin <=> Glycolaldehyde + 6-(Hydroxymethyl)-7,8-dihydropterin (R03504, EC 4.1.2.25). Catalysed by 7,8-dihydroneopterin aldolase/epimerase/oxygenase: folB (YE3679).
8. 6-(Hydroxymethyl)-7,8-dihydropterin => 6-Hydroxymethyl-7,8-dihydropterin diphosphate. ATP + 6-(Hydroxymethyl)-7,8-dihydropterin <=> AMP + 6-Hydroxymethyl-7,8-dihydropterin diphosphate (R03503, EC 2.7.6.3). Catalysed by 2-amino-4-hydroxy-6-hydroxymethyldihydropteridine diphosphokinase: folK (YE0722).
9. From the product of step 7: 6-(Hydroxymethyl)-7,8-dihydropterin => Dihydropteroate. 6-(Hydroxymethyl)-7,8-dihydropterin + 4-Aminobenzoate <=> Dihydropteroate + H2O (R03066, EC 2.5.1.15). Catalysed by dihydropteroate synthase: folP (YE0429).
10. From the product of step 8: 6-Hydroxymethyl-7,8-dihydropterin diphosphate => Dihydropteroate. 6-Hydroxymethyl-7,8-dihydropterin diphosphate + 4-Aminobenzoate <=> Diphosphate + Dihydropteroate (R03067, EC 2.5.1.15). Catalysed by dihydropteroate synthase: folP.
11. Dihydropteroate => Dihydrofolate. ATP + Dihydropteroate + L-Glutamate <=> ADP + Orthophosphate + Dihydrofolate (R02237, EC 6.3.2.12, 6.3.2.17). Catalysed by dihydrofolate synthase / folylpolyglutamate synthase: folC (YE1312).
12. Dihydrofolate <=> Tetrahydrofolate. Tetrahydrofolate + NAD+ <=> Dihydrofolate + NADH + H+ (R00936, EC 1.5.1.3). Catalysed by dihydrofolate reductase: folA (YE0626). Alternatively: Tetrahydrofolate + NADP+ <=> Dihydrofolate + NADPH + H+ (R00939, EC 1.5.1.3). Catalysed by dihydrofolate reductase: folA.

## Thiamine biosynthesis, prokaryotes, AIR (+ DXP/tyrosine) => TMP/TPP (module M00127, complete in this genome)
1. Sulfur-carrier protein => Adenylyl-[sulfur-carrier protein]. Sulfur-carrier protein + ATP <=> Adenylyl-[sulfur-carrier protein] + Diphosphate (R07459, EC 2.7.7.73). Catalysed by sulfur carrier protein ThiS adenylyltransferase: thiF (YE0291).
2. Adenylyl-[sulfur-carrier protein] => Thiocarboxy-[sulfur-carrier protein]. [Enzyme]-S-sulfanylcysteine + Adenylyl-[sulfur-carrier protein] + Reduced acceptor <=> AMP + Thiocarboxy-[sulfur-carrier protein] + [Enzyme]-cysteine + Acceptor (R07461, EC 2.8.1.4). Catalysed by tRNA uracil 4-sulfurtransferase: thiI (YE3151).
3. New starting compound: L-Tyrosine => Iminoglycine. L-Tyrosine + S-Adenosyl-L-methionine + Reduced acceptor <=> Iminoglycine + 4-Cresol + 5'-Deoxyadenosine + L-Methionine + Acceptor (R10246, EC 4.1.99.19). Catalysed by 2-iminoacetate synthase: thiH (YE0289).
4. 1-Deoxy-D-xylulose 5-phosphate + Iminoglycine + Thiocarboxy-[sulfur-carrier protein] => 2-[(2R,5Z)-2-Carboxy-4-methylthiazol-5(2H)-ylidene]ethyl phosphate. 1-Deoxy-D-xylulose 5-phosphate + Iminoglycine + Thiocarboxy-[sulfur-carrier protein] <=> 2-[(2R,5Z)-2-Carboxy-4-methylthiazol-5(2H)-ylidene]ethyl phosphate + Sulfur-carrier protein + 2 H2O (R10247, EC 2.8.1.10). Catalysed by thiazole synthase: thiG (YE0290).
5. 2-[(2R,5Z)-2-Carboxy-4-methylthiazol-5(2H)-ylidene]ethyl phosphate => 2-(2-Carboxy-4-methylthiazol-5-yl)ethyl phosphate. Reaction R09977. No gene is listed for this step.
6. New starting compound: Aminoimidazole ribotide => 4-Amino-2-methyl-5-(phosphooxymethyl)pyrimidine. Aminoimidazole ribotide + S-Adenosyl-L-methionine <=> 4-Amino-2-methyl-5-(phosphooxymethyl)pyrimidine + 5'-Deoxyadenosine + L-Methionine + Formate + CO (R03472, EC 4.1.99.17). Catalysed by phosphomethylpyrimidine synthase: thiC (YE0293).
7. 4-Amino-2-methyl-5-(phosphooxymethyl)pyrimidine => 4-Amino-5-hydroxymethyl-2-methylpyrimidine diphosphate. ATP + 4-Amino-2-methyl-5-(phosphooxymethyl)pyrimidine <=> ADP + 4-Amino-5-hydroxymethyl-2-methylpyrimidine diphosphate (R04509, EC 2.7.4.7). Catalysed by hydroxymethylpyrimidine/phosphomethylpyrimidine kinase: thiD (YE1088).
8. 4-Amino-5-hydroxymethyl-2-methylpyrimidine diphosphate + 2-(2-Carboxy-4-methylthiazol-5-yl)ethyl phosphate => Thiamin monophosphate. 4-Amino-5-hydroxymethyl-2-methylpyrimidine diphosphate + 2-(2-Carboxy-4-methylthiazol-5-yl)ethyl phosphate <=> Thiamin monophosphate + Diphosphate + CO2 (R10712, EC 2.5.1.3). Catalysed by thiamine-phosphate pyrophosphorylase: thiE (YE0292).
9. Thiamin monophosphate => Thiamin diphosphate. ATP + Thiamin monophosphate <=> ADP + Thiamin diphosphate (R00617, EC 2.7.4.16). Catalysed by thiamine-monophosphate kinase: thiL (YE3158).

## Siroheme biosynthesis, glutamyl-tRNA => siroheme (module M00846, complete in this genome)
1. L-Glutamyl-tRNA(Glu) => (S)-4-Amino-5-oxopentanoate. Reaction R04109 (hemA), as in step 2 of module M00121.
2. (S)-4-Amino-5-oxopentanoate => 5-Aminolevulinate. Reaction R02272 (hemL), as in step 3 of module M00121.
3. 5-Aminolevulinate => Porphobilinogen. Reaction R00036 (hemB), as in step 4 of module M00121.
4. Porphobilinogen => Hydroxymethylbilane. Reaction R00084 (hemC), as in step 5 of module M00121.
5. Hydroxymethylbilane => Uroporphyrinogen III. Reaction R03165 (hemD), as in step 6 of module M00121.
6. Uroporphyrinogen III => Precorrin 2. 2 S-Adenosyl-L-methionine + Uroporphyrinogen III <=> 2 S-Adenosyl-L-homocysteine + Precorrin 2 (R03194, EC 2.1.1.107). Catalysed by uroporphyrin-III C-methyltransferase / precorrin-2 dehydrogenase / sirohydrochlorin ferrochelatase: cysG (YE0761), cysG (YE3968); uroporphyrin-III C-methyltransferase: cobA (YE2748), cobA (YE4038); uroporphyrin-III C-methyltransferase: hemX (YE0185).
7. Precorrin 2 => Sirohydrochlorin. Precorrin 2 + NAD+ <=> Sirohydrochlorin + NADH + H+ (R03947, EC 1.3.1.76). Catalysed by uroporphyrin-III C-methyltransferase / precorrin-2 dehydrogenase / sirohydrochlorin ferrochelatase: cysG.
8. Sirohydrochlorin => Siroheme. Siroheme + 2 H+ <=> Fe2+ + Sirohydrochlorin (R02864, EC 4.99.1.4). Catalysed by uroporphyrin-III C-methyltransferase / precorrin-2 dehydrogenase / sirohydrochlorin ferrochelatase: cysG.

## Ubiquinone biosynthesis, O2-independent, prokaryotes, chorismate (+ polyprenyl-PP) => ubiquinol (module M00989, complete in this genome)
1. Chorismate <=> 4-Hydroxybenzoate. Reaction R01302 (ubiC), as in step 1 of module M00117.
2. 4-Hydroxybenzoate + all-trans-Polyprenyl diphosphate => 4-Hydroxy-3-polyprenylbenzoate. Reaction R05000 (ubiA), as in step 2 of module M00117.
3. 4-Hydroxy-3-polyprenylbenzoate => 2-Polyprenylphenol. Reaction R04985 (YE0265, ubiX), as in step 3 of module M00117.
4. 2-Polyprenylphenol => 2-Polyprenyl-6-hydroxyphenol. 2-Polyprenylphenol + Prephenate + Acceptor <=> 2-Polyprenyl-6-hydroxyphenol + Phenylpyruvate + CO2 + Reduced acceptor (R13439, EC 1.97.1.15). Catalysed by 2-(all-trans-polyprenyl)phenol 6-hydroxylase (prephenate) UbiU: YE0450; 2-(all-trans-polyprenyl)phenol 6-hydroxylase (prephenate) UbiV: YE0449.
5. 2-Polyprenyl-6-hydroxyphenol => 2-Polyprenyl-6-methoxyphenol. Reaction R08769 (ubiG), as in step 5 of module M00117.
6. 2-Polyprenyl-6-methoxyphenol => 2-Methoxy-6-all-trans-polyprenyl-1,4-benzoquinol. 2-Polyprenyl-6-methoxyphenol + Prephenate + Acceptor <=> 2-Methoxy-6-all-trans-polyprenyl-1,4-benzoquinol + Phenylpyruvate + CO2 + Reduced acceptor (R13440, EC 1.97.1.15). Catalysed by 2-(all-trans-polyprenyl)phenol 6-hydroxylase (prephenate) UbiU: YE0450; 2-(all-trans-polyprenyl)phenol 6-hydroxylase (prephenate) UbiV: YE0449.
7. 2-Methoxy-6-all-trans-polyprenyl-1,4-benzoquinol => 5-Methoxy-2-methyl-3-(all-trans-polyprenyl)benzene-1,4-diol. Reaction R09737 (ubiE), as in step 7 of module M00117.
8. 5-Methoxy-2-methyl-3-(all-trans-polyprenyl)benzene-1,4-diol => 3-Demethylubiquinol. 5-Methoxy-2-methyl-3-(all-trans-polyprenyl)benzene-1,4-diol + Prephenate + Acceptor <=> 3-Demethylubiquinol + Phenylpyruvate + CO2 + Reduced acceptor (R13441, EC 1.97.1.15). Catalysed by 2-(all-trans-polyprenyl)phenol 6-hydroxylase (prephenate) UbiU: YE0450; 2-(all-trans-polyprenyl)phenol 6-hydroxylase (prephenate) UbiV: YE0449.
9. 3-Demethylubiquinol => Ubiquinol. Reaction R12657 (ubiG), as in step 9 of module M00117.

## Pyridoxal phosphate biosynthesis, erythrose-4P => pyridoxal-P (module M00124, complete in this genome)
1. D-Erythrose 4-phosphate <=> 4-Phospho-D-erythronate. D-Erythrose 4-phosphate + NAD+ + H2O <=> 4-Phospho-D-erythronate + NADH + H+ (R01825, EC 1.2.1.72). Catalysed by D-erythrose 4-phosphate dehydrogenase: epd (YE3415).
2. 4-Phospho-D-erythronate <=> 2-Oxo-3-hydroxy-4-phosphobutanoate. 4-Phospho-D-erythronate + NAD+ <=> 2-Oxo-3-hydroxy-4-phosphobutanoate + NADH + H+ (R04210, EC 1.1.1.290). Catalysed by erythronate-4-phosphate dehydrogenase: pdxB (YE1307).
3. 2-Oxo-3-hydroxy-4-phosphobutanoate <=> O-Phospho-4-hydroxy-L-threonine. O-Phospho-4-hydroxy-L-threonine + 2-Oxoglutarate <=> 2-Oxo-3-hydroxy-4-phosphobutanoate + L-Glutamate (R05085, EC 2.6.1.52). Catalysed by phosphoserine aminotransferase: serC (YE1537).
4. O-Phospho-4-hydroxy-L-threonine => 2-Amino-3-oxo-4-phosphonooxybutyrate. O-Phospho-4-hydroxy-L-threonine + NAD+ <=> 2-Amino-3-oxo-4-phosphonooxybutyrate + NADH + H+ (R05681, EC 1.1.1.262). Catalysed by 4-hydroxythreonine-4-phosphate dehydrogenase: pdxA (YE0631).
5. 2-Amino-3-oxo-4-phosphonooxybutyrate => 3-Amino-2-oxopropyl phosphate. 2-Amino-3-oxo-4-phosphonooxybutyrate <=> 3-Amino-2-oxopropyl phosphate + CO2 (R07406, EC 1.1.1.262). Catalysed by 4-hydroxythreonine-4-phosphate dehydrogenase: pdxA.
6. 3-Amino-2-oxopropyl phosphate => Pyridoxine phosphate. 3-Amino-2-oxopropyl phosphate + 1-Deoxy-D-xylulose 5-phosphate <=> Pyridoxine phosphate + Orthophosphate + 2 H2O (R05838, EC 2.6.99.2). Catalysed by pyridoxine 5-phosphate synthase: pdxJ (YE1020).
7. Pyridoxine phosphate => Pyridoxal phosphate. Pyridoxine phosphate + Oxygen <=> Hydrogen peroxide + Pyridoxal phosphate (R00278, EC 1.4.3.5). Catalysed by pyridoxamine 5'-phosphate oxidase: pdxH (YE2140).

## De novo pyrimidine biosynthesis, glutamine (+ PRPP) => UMP (module M00051, complete in this genome)
1. L-Glutamine => Carbamoyl phosphate. 2 ATP + L-Glutamine + HCO3- + H2O <=> 2 ADP + Orthophosphate + L-Glutamate + Carbamoyl phosphate (R00575, EC 6.3.5.5). Catalysed by carbamoyl-phosphate synthase large subunit: carB (YE0622); carbamoyl-phosphate synthase small subunit: carA (YE0621).
2. Carbamoyl phosphate => N-Carbamoyl-L-aspartate. Carbamoyl phosphate + L-Aspartate <=> Orthophosphate + N-Carbamoyl-L-aspartate (R01397, EC 2.1.3.2). Catalysed by aspartate carbamoyltransferase catalytic subunit: pyrB (YE3766); aspartate carbamoyltransferase regulatory subunit: pyrI (YE3767).
3. N-Carbamoyl-L-aspartate => (S)-Dihydroorotate. (S)-Dihydroorotate + H2O <=> N-Carbamoyl-L-aspartate (R01993, EC 3.5.2.3). Catalysed by dihydroorotase: pyrC (YE1625), YE3781.
4. (S)-Dihydroorotate => Orotate. (S)-Dihydroorotate + Quinone <=> Orotate + Hydroquinone (R01868, EC 1.3.5.2). Catalysed by dihydroorotate dehydrogenase: pyrD (YE1568).
5. Orotate + 5-Phospho-alpha-D-ribose 1-diphosphate => Orotidine 5'-phosphate. Orotidine 5'-phosphate + Diphosphate <=> Orotate + 5-Phospho-alpha-D-ribose 1-diphosphate (R01870, EC 2.4.2.10). Catalysed by orotate phosphoribosyltransferase: pyrE (YE0059).
6. Orotidine 5'-phosphate => UMP. Orotidine 5'-phosphate <=> UMP + CO2 (R00965, EC 4.1.1.23). Catalysed by orotidine-5'-phosphate decarboxylase: pyrF (YE1973).

## Pyrimidine ribonucleotide biosynthesis, UMP => UDP/UTP,CDP/CTP (module M00052, complete in this genome)
1. UMP <=> UDP. ATP + UMP <=> ADP + UDP (R00158, EC 2.7.4.22). Catalysed by uridylate kinase: pyrH (YE3282).
2. UDP <=> UTP. ATP + UDP <=> ADP + UTP (R00156, EC 2.7.4.6). Catalysed by nucleoside-diphosphate kinase: ndk (YE1069).
3. UTP => CTP. ATP + UTP + Ammonia <=> ADP + Orthophosphate + CTP (R00571, EC 6.3.4.2). Catalysed by CTP synthase: pyrG (YE0746). Alternatively: ATP + UTP + L-Glutamine + H2O <=> ADP + Orthophosphate + CTP + L-Glutamate (R00573, EC 6.3.4.2). Catalysed by CTP synthase: pyrG.
4. CTP <=> CDP. ATP + CDP <=> ADP + CTP (R00570, EC 2.7.4.6). Catalysed by nucleoside-diphosphate kinase: ndk.

## NAD biosynthesis, aspartate => quinolinate => NAD (module M00115, complete in this genome)
1. L-Aspartate => Iminoaspartate. L-Aspartate + Oxygen <=> Iminoaspartate + Hydrogen peroxide (R00481, EC 1.4.3.16). Catalysed by L-aspartate oxidase: nadB (YE1009).
2. Iminoaspartate => Quinolinate. Quinolinate + 2 H2O + Orthophosphate <=> Iminoaspartate + Glycerone phosphate (R04292, EC 2.5.1.72). Catalysed by quinolinate synthase: nadA (YE2928).
3. Quinolinate => Nicotinate D-ribonucleotide. Nicotinate D-ribonucleotide + Diphosphate + CO2 <=> Quinolinate + 5-Phospho-alpha-D-ribose 1-diphosphate (R03348, EC 2.4.2.19). Catalysed by nicotinate-nucleotide pyrophosphorylase (carboxylating): nadC (YE0691).
4. Nicotinate D-ribonucleotide => Deamino-NAD+. ATP + Nicotinate D-ribonucleotide <=> Diphosphate + Deamino-NAD+ (R03005, EC 2.7.7.18). Catalysed by nicotinate-nucleotide adenylyltransferase: nadD (YE2999).
5. Deamino-NAD+ => NAD+. ATP + Deamino-NAD+ + L-Glutamine + H2O <=> AMP + Diphosphate + NAD+ + L-Glutamate (R00257, EC 6.3.5.1). Catalysed by NAD+ synthase (glutamine-hydrolysing): nadE (YE1038).

## Pantothenate biosynthesis, valine/L-aspartate => pantothenate (module M00119, complete in this genome)
1. L-Valine <=> 3-Methyl-2-oxobutanoic acid. L-Valine + 2-Oxoglutarate <=> 3-Methyl-2-oxobutanoic acid + L-Glutamate (R01214, EC 2.6.1.42). Catalysed by branched-chain amino acid aminotransferase: ilvE (YE0150).
2. 3-Methyl-2-oxobutanoic acid => 2-Dehydropantoate. 5,10-Methylenetetrahydrofolate + 3-Methyl-2-oxobutanoic acid + H2O <=> Tetrahydrofolate + 2-Dehydropantoate (R01226, EC 2.1.2.11). Catalysed by 3-methyl-2-oxobutanoate hydroxymethyltransferase: panB (YE0720).
3. 2-Dehydropantoate => (R)-Pantoate. (R)-Pantoate + NADP+ <=> 2-Dehydropantoate + NADPH + H+ (R02472, EC 1.1.1.169). Catalysed by 2-dehydropantoate 2-reductase: YE2669, apbA (YE3149).
4. New starting compound: L-Aspartate => beta-Alanine. L-Aspartate <=> beta-Alanine + CO2 (R00489, EC 4.1.1.11). Catalysed by aspartate 1-decarboxylase: panD (YE0718).
5. (R)-Pantoate + beta-Alanine => Pantothenate. ATP + (R)-Pantoate + beta-Alanine <=> AMP + Diphosphate + Pantothenate (R02473, EC 6.3.2.1). Catalysed by pantoate--beta-alanine ligase: panC (YE0719).

## Coenzyme A biosynthesis, pantothenate => CoA (module M00120, complete in this genome)
1. Pantothenate => D-4'-Phosphopantothenate. ATP + Pantothenate <=> ADP + D-4'-Phosphopantothenate (R03018, EC 2.7.1.33). Catalysed by type I pantothenate kinase: coaA (YE0276).
